AGORA2 Enterococcus faecalis B84847: Purine catabolism
Organism: Enterococcus faecalis B84847
12 reactions and 12 genes.

- 5-amino-1-(5-phospho-D-ribosyl)imidazole-4-carboxylate + H+ => 5-amino-1-(5-phospho-D-ribosyl)imidazole + CO2 in the cytosol. 5aizc decarboxylase (EC 4.1.1.21), encoded by (Q9A_RS07045 and (Q9A_RS08875 or Q9A_RS07040)) or (Q9A_RS08875 or Q9A_RS07040) or Q9A_RS07045.
- Adenosine + H2O + H+ => Inosine + Ammonium in the cytosol. Adenosine Deaminase (EC 3.5.4.4), encoded by Q9A_RS17205.
- Inosine + phosphate <=> Hypoxanthine + alpha-D-Ribose 1-phosphate in the cytosol. Purine-Nucleoside Phosphorylase (Inosine) (EC 2.4.2.1, 2.4.2.15), encoded by Q9A_RS17265 or Q9A_RS17270.
- Deoxyinosine + phosphate <=> 2-Deoxy-D-ribose 1-phosphate + Hypoxanthine in the cytosol. Purine-Nucleoside Phosphorylase (Deoxyinosine) (EC 2.4.2.1, 2.4.2.4), encoded by Q9A_RS17270 or Q9A_RS17265.
- 2-deoxyadenosine + phosphate <=> 2-Deoxy-D-ribose 1-phosphate + Adenine in the cytosol. Purine-Nucleoside Phosphorylase (Deoxyadenosine) (EC 2.4.2.1), encoded by Q9A_RS17265 or Q9A_RS17270.
- Deoxyguanosine + phosphate <=> 2-Deoxy-D-ribose 1-phosphate + Guanine in the cytosol. Purine-Nucleoside Phosphorylase (Deoxyguanosine) (EC 2.4.2.1, 2.4.2.4), encoded by Q9A_RS17265 or Q9A_RS17270.
- Guanosine + phosphate <=> Guanine + alpha-D-Ribose 1-phosphate in the cytosol. Purine-Nucleoside Phosphorylase (Guanosine) (EC 2.4.2.1, 2.4.2.15), encoded by Q9A_RS17265 or Q9A_RS17270.
- Adenosine + H2O => Adenine + D-ribose in the cytosol. adenosine hydrolase (EC 3.2.2.8), encoded by Q9A_RS07595.
- Allantoin + H2O => allantoate + H+ in the cytosol. allantoinase (EC 3.5.2.5), encoded by Q9A_RS15975.
- H2O + IMP => Inosine + phosphate in the cytosol. 5-Nucleotidase (IMP) (EC 3.1.3.5, 3.1.3.99), encoded by Q9A_RS16910.
- 5-Phospho-alpha-D-ribose 1-diphosphate + Xanthine => Diphosphate + Xanthosine 5-phosphate in the cytosol. xanthine phosphoribosyltransferase (EC 2.4.2.22, 2.4.2.8), encoded by Q9A_RS17625 or Q9A_RS08890.
- H2O + NAD+ + Xanthine => H+ + NADH + Urate in the cytosol. Xanthine:NAD+ Oxidoreductase (EC 1.17.1.4), encoded by Q9A_RS09695 and Q9A_RS09695 and unknown gene.

Genes: Q9A_RS07045, Q9A_RS08875, Q9A_RS07040, Q9A_RS17205, Q9A_RS07595, Q9A_RS15975, Q9A_RS16910, Q9A_RS17265, Q9A_RS17270, Q9A_RS17625, Q9A_RS08890, Q9A_RS09695